# Biosynthesis of secondary metabolites - Yersinia pestis Angola (part 2 of 3)
KEGG pathway ypg01110
Organism: Yersinia pestis Angola (Prokaryotes > Bacteria > Enterobacteria > Yersinia)
Projected from a reference pathway through KEGG orthologs, so not all of it need apply to this organism.

C5 isoprenoid biosynthesis, non-mevalonate pathway (module M00096, partly present)
1) D-Glyceraldehyde 3-phosphate + Pyruvate <=> 1-Deoxy-D-xylulose 5-phosphate. Pyruvate + D-Glyceraldehyde 3-phosphate <=> 1-Deoxy-D-xylulose 5-phosphate + CO2 (R05636, EC 2.2.1.7). Catalysed by 1-deoxy-D-xylulose-5-phosphate synthase: dxs (YpAngola_A3074).
2) 1-Deoxy-D-xylulose 5-phosphate <=> 2-C-Methyl-D-erythritol 4-phosphate. 2-C-Methyl-D-erythritol 4-phosphate + NADP+ <=> 1-Deoxy-D-xylulose 5-phosphate + NADPH + H+ (R05688, EC 1.1.1.267). Catalysed by 1-deoxy-D-xylulose-5-phosphate reductoisomerase: dxr (YpAngola_A3431).
3) 2-C-Methyl-D-erythritol 4-phosphate <=> 4-(Cytidine 5'-diphospho)-2-C-methyl-D-erythritol. 2-C-Methyl-D-erythritol 4-phosphate + CTP <=> 4-(Cytidine 5'-diphospho)-2-C-methyl-D-erythritol + Diphosphate (R05633, EC 2.7.7.60). Catalysed by 2-C-methyl-D-erythritol 4-phosphate cytidylyltransferase: ispD (YpAngola_A0964).
4) 4-(Cytidine 5'-diphospho)-2-C-methyl-D-erythritol <=> 2-Phospho-4-(cytidine 5'-diphospho)-2-C-methyl-D-erythritol. 4-(Cytidine 5'-diphospho)-2-C-methyl-D-erythritol + ATP <=> 2-Phospho-4-(cytidine 5'-diphospho)-2-C-methyl-D-erythritol + ADP (R05634, EC 2.7.1.148). Catalysed by 4-diphosphocytidyl-2-C-methyl-D-erythritol kinase: ispE (YpAngola_A2463).
5) 2-Phospho-4-(cytidine 5'-diphospho)-2-C-methyl-D-erythritol <=> 2-C-Methyl-D-erythritol 2,4-cyclodiphosphate. 2-Phospho-4-(cytidine 5'-diphospho)-2-C-methyl-D-erythritol <=> 2-C-Methyl-D-erythritol 2,4-cyclodiphosphate + CMP (R05637, EC 4.6.1.12). Catalysed by 2-C-methyl-D-erythritol 2,4-cyclodiphosphate synthase: ispF (YpAngola_A0963).
6) 2-C-Methyl-D-erythritol 2,4-cyclodiphosphate <=> 1-Hydroxy-2-methyl-2-butenyl 4-diphosphate. 2-C-Methyl-D-erythritol 2,4-cyclodiphosphate + 2 Reduced ferredoxin <=> 1-Hydroxy-2-methyl-2-butenyl 4-diphosphate + H2O + 2 Oxidized ferredoxin (R08689, EC 1.17.7.1). Catalysed by (E)-4-hydroxy-3-methylbut-2-enyl-diphosphate synthase: ispG (YpAngola_A0418). Alternatively: 1-Hydroxy-2-methyl-2-butenyl 4-diphosphate + H2O + Oxidized flavodoxin <=> 2-C-Methyl-D-erythritol 2,4-cyclodiphosphate + Reduced flavodoxin (R10859, EC 1.17.7.3). Catalysed by (E)-4-hydroxy-3-methylbut-2-enyl-diphosphate synthase: ispG.
7) 1-Hydroxy-2-methyl-2-butenyl 4-diphosphate <=> Isopentenyl diphosphate. 1-Hydroxy-2-methyl-2-butenyl 4-diphosphate + 2 Reduced ferredoxin + 2 H+ <=> Isopentenyl diphosphate + 2 Oxidized ferredoxin + H2O (R05884, EC 1.17.7.4). Catalysed by 4-hydroxy-3-methylbut-2-en-1-yl diphosphate reductase: ispH (YpAngola_A0787).
8) Isopentenyl diphosphate <=> Dimethylallyl diphosphate. Reaction R01123. No gene is listed for this step.

Lysine biosynthesis, DAP aminotransferase pathway, aspartate => lysine (module M00527, partly present)
1) L-Aspartate <=> 4-Phospho-L-aspartate. Reaction R00480 (YpAngola_A3919, thrA, metL), as in step 1 of module M00018.
2) 4-Phospho-L-aspartate <=> L-Aspartate 4-semialdehyde. Reaction R02291 (asd), as in step 2 of module M00018.
3) L-Aspartate 4-semialdehyde <=> (2S,4S)-4-Hydroxy-2,3,4,5-tetrahydrodipicolinate. L-Aspartate 4-semialdehyde + Pyruvate <=> (2S,4S)-4-Hydroxy-2,3,4,5-tetrahydrodipicolinate + H2O (R10147, EC 4.3.3.7). Catalysed by 4-hydroxy-tetrahydrodipicolinate synthase: dapA (YpAngola_A3132).
4) (2S,4S)-4-Hydroxy-2,3,4,5-tetrahydrodipicolinate <=> 2,3,4,5-Tetrahydrodipicolinate. 2,3,4,5-Tetrahydrodipicolinate + NAD+ + H2O <=> (2S,4S)-4-Hydroxy-2,3,4,5-tetrahydrodipicolinate + NADH + H+ (R04198, EC 1.17.1.8). Catalysed by 4-hydroxy-tetrahydrodipicolinate reductase: dapB (YpAngola_A0785). Alternatively: 2,3,4,5-Tetrahydrodipicolinate + NADP+ + H2O <=> (2S,4S)-4-Hydroxy-2,3,4,5-tetrahydrodipicolinate + NADPH + H+ (R04199, EC 1.17.1.8). Catalysed by 4-hydroxy-tetrahydrodipicolinate reductase: dapB.
5) 2,3,4,5-Tetrahydrodipicolinate <=> LL-2,6-Diaminoheptanedioate. Reaction R07613. No gene is listed for this step.
6) LL-2,6-Diaminoheptanedioate <=> meso-2,6-Diaminoheptanedioate (R02735, EC 5.1.1.7). Catalysed by diaminopimelate epimerase: dapF (YpAngola_A0541).
7) meso-2,6-Diaminoheptanedioate <=> L-Lysine. meso-2,6-Diaminoheptanedioate <=> L-Lysine + CO2 (R00451, EC 4.1.1.20). Catalysed by diaminopimelate decarboxylase: lysA (YpAngola_A3248).

Tryptophan biosynthesis, chorismate => tryptophan (module M00023, partly present)
1) Chorismate <=> Anthranilate. Chorismate + Ammonia <=> Anthranilate + Pyruvate + H2O (R00985, EC 4.1.3.27). Catalysed by anthranilate synthase component I: trpE (YpAngola_A2312). Alternatively: Chorismate + L-Glutamine <=> Anthranilate + Pyruvate + L-Glutamate (R00986, EC 4.1.3.27). Catalysed by anthranilate synthase component I: trpE.
2) Anthranilate <=> N-(5-Phospho-D-ribosyl)anthranilate. Reaction R01073. No gene is listed for this step.
3) N-(5-Phospho-D-ribosyl)anthranilate <=> 1-(2-Carboxyphenylamino)-1-deoxy-D-ribulose 5-phosphate (R03509, EC 5.3.1.24). Catalysed by indole-3-glycerol phosphate synthase / phosphoribosylanthranilate isomerase: trpC (YpAngola_A2315).
4) 1-(2-Carboxyphenylamino)-1-deoxy-D-ribulose 5-phosphate <=> Indoleglycerol phosphate. 1-(2-Carboxyphenylamino)-1-deoxy-D-ribulose 5-phosphate <=> Indoleglycerol phosphate + CO2 + H2O (R03508, EC 4.1.1.48). Catalysed by indole-3-glycerol phosphate synthase / phosphoribosylanthranilate isomerase: trpC.
5) Indoleglycerol phosphate <=> L-Tryptophan. L-Serine + Indoleglycerol phosphate <=> L-Tryptophan + D-Glyceraldehyde 3-phosphate + H2O (R02722, EC 4.2.1.20). Catalysed by tryptophan synthase alpha chain: trpA (YpAngola_A2317); tryptophan synthase beta chain: trpB (YpAngola_A2316), trpB (YpAngola_A2321).

Ornithine-ammonia cycle (module M00978, partly present)
1) Ammonia <=> L-Glutamine. ATP + L-Glutamate + Ammonia <=> ADP + Orthophosphate + L-Glutamine (R00253, EC 6.3.1.2). Catalysed by glutamine synthetase: glnA (YpAngola_A0030).
2) L-Glutamine <=> Carbamoyl phosphate. 2 ATP + L-Glutamine + HCO3- + H2O <=> 2 ADP + Orthophosphate + L-Glutamate + Carbamoyl phosphate (R00575, EC 6.3.5.5). Catalysed by carbamoyl-phosphate synthase large subunit: carB (YpAngola_A0783); carbamoyl-phosphate synthase small subunit: carA (YpAngola_A0784).
3) Carbamoyl phosphate <=> L-Citrulline. Carbamoyl phosphate + L-Ornithine <=> Orthophosphate + L-Citrulline (R01398, EC 2.1.3.3). Catalysed by ornithine carbamoyltransferase: argF (YpAngola_A4042).
4) L-Citrulline <=> N-(L-Arginino)succinate. ATP + L-Citrulline + L-Aspartate <=> AMP + Diphosphate + N-(L-Arginino)succinate (R01954, EC 6.3.4.5). Catalysed by argininosuccinate synthase: argG (YpAngola_A1695).
5) N-(L-Arginino)succinate <=> L-Arginine. N-(L-Arginino)succinate <=> Fumarate + L-Arginine (R01086, EC 4.3.2.1). Catalysed by argininosuccinate lyase: argH (YpAngola_A3896).
6) L-Arginine <=> CO2 + Ammonia. Reaction R13308. No gene is listed for this step.

C10-C20 isoprenoid biosynthesis, bacteria (module M00364, partly present)
1) Dimethylallyl diphosphate + Isopentenyl diphosphate <=> Geranyl diphosphate. Dimethylallyl diphosphate + Isopentenyl diphosphate <=> Diphosphate + Geranyl diphosphate (R01658, EC 2.5.1.1). Catalysed by farnesyl diphosphate synthase: ispA (YpAngola_A3073).
2) Geranyl diphosphate + Isopentenyl diphosphate <=> trans,trans-Farnesyl diphosphate. Geranyl diphosphate + Isopentenyl diphosphate <=> Diphosphate + trans,trans-Farnesyl diphosphate (R02003, EC 2.5.1.10). Catalysed by farnesyl diphosphate synthase: ispA.
3) trans,trans-Farnesyl diphosphate + Isopentenyl diphosphate <=> Geranylgeranyl diphosphate. Reaction R02061. No gene is listed for this step.

dTDP-L-Rha biosynthesis, Glc-1P => dTDP-L-Rha (module M00793, partly present)
1) D-Glucose 1-phosphate <=> dTDP-glucose. dTTP + D-Glucose 1-phosphate <=> Diphosphate + dTDP-glucose (R02328, EC 2.7.7.24). Catalysed by glucose-1-phosphate thymidylyltransferase: rfbA (YpAngola_A0517).
2) dTDP-glucose <=> dTDP-4-oxo-6-deoxy-D-glucose. dTDP-glucose <=> dTDP-4-oxo-6-deoxy-D-glucose + H2O (R06513, EC 4.2.1.46). Catalysed by dTDP-glucose 4,6-dehydratase: rfbB (YpAngola_A0516).
3) dTDP-4-oxo-6-deoxy-D-glucose <=> dTDP-4-dehydro-beta-L-rhamnose. Reaction R06514. No gene is listed for this step.
4) dTDP-4-dehydro-beta-L-rhamnose <=> dTDP-L-rhamnose. Reaction R02777. No gene is listed for this step.

Aerobactin biosynthesis, lysine => aerobactin (module M00918, partly present)
1) L-Lysine <=> N6-Hydroxy-L-lysine. Reaction R00448. No gene is listed for this step.
2) N6-Hydroxy-L-lysine <=> N6-Acetyl-N6-hydroxy-L-lysine. Acetyl-CoA + N6-Hydroxy-L-lysine <=> CoA + N6-Acetyl-N6-hydroxy-L-lysine (R03168, EC 2.3.1.102). Catalysed by acetyl CoA:N6-hydroxylysine acetyl transferase: iucB (YpAngola_A0191).
3) N6-Acetyl-N6-hydroxy-L-lysine + Citrate <=> N2-Citryl-N6-acetyl-N6-hydroxy-L-lysine. Reaction R10090. No gene is listed for this step.
4) N2-Citryl-N6-acetyl-N6-hydroxy-L-lysine <=> Aerobactin. N2-Citryl-N6-acetyl-N6-hydroxy-L-lysine + N6-Acetyl-N6-hydroxy-L-lysine + ATP <=> Aerobactin + AMP + Diphosphate (R10091, EC 6.3.2.39). Catalysed by aerobactin synthase: iucC (YpAngola_A0192).

Further reactions
- 3-Oxo-OPC8-CoA <=> OPC6-CoA. OPC6-CoA + Acetyl-CoA <=> CoA + 3-Oxo-OPC8-CoA (R07891, EC 2.3.1.16). Catalysed by acetyl-CoA acyltransferase: fadI (YpAngola_A0383), fadA (YpAngola_A1911).
- 3-Oxo-OPC6-CoA <=> OPC4-CoA. OPC4-CoA + Acetyl-CoA <=> CoA + 3-Oxo-OPC6-CoA (R07895, EC 2.3.1.16). Catalysed by acetyl-CoA acyltransferase: fadI, fadA.
- 3-Oxo-OPC4-CoA <=> (+)-7-Isojasmonic acid CoA. (+)-7-Isojasmonic acid CoA + Acetyl-CoA <=> CoA + 3-Oxo-OPC4-CoA (R07899, EC 2.3.1.16). Catalysed by acetyl-CoA acyltransferase: fadI, fadA.
- Acetyl-CoA <=> Acetoacetyl-CoA. 2 Acetyl-CoA <=> CoA + Acetoacetyl-CoA (R00238, EC 2.3.1.16). Catalysed by acetyl-CoA acyltransferase: fadI, fadA.
- Acetoacetyl-CoA + Acetyl-CoA <=> (S)-3-Hydroxy-3-methylglutaryl-CoA. (S)-3-Hydroxy-3-methylglutaryl-CoA + CoA <=> Acetyl-CoA + H2O + Acetoacetyl-CoA (R01978, EC 2.3.3.10). Catalysed by hydroxymethylglutaryl-CoA synthase: YpAngola_A2969.
- trans-Anhydromevalonate 5-phosphate <=> Isopentenyl phosphate. trans-Anhydromevalonate 5-phosphate <=> Isopentenyl phosphate + CO2 (R12895, EC 4.1.1.126). Catalysed by flavin prenyltransferase: ubiX.
- 2-Phosphoglycolate <=> Glycolate. 2-Phosphoglycolate + H2O <=> Glycolate + Orthophosphate (R01334, EC 3.1.3.18). Catalysed by phosphoglycolate phosphatase: gph2 (YpAngola_A3722).
- Hydrogen peroxide <=> Oxygen. 2 Hydrogen peroxide <=> Oxygen + 2 H2O (R00009, EC 1.11.1.6). Catalysed by catalase: katA (YpAngola_A1320).
- Glyoxylate + L-Glutamate <=> 2-Oxoglutarate + Glycine. Glycine + 2-Oxoglutarate <=> Glyoxylate + L-Glutamate (R00372, EC 2.6.1.-). Catalysed by 2-aminoadipate transaminase: YpAngola_A2126.
- Glycine <=> L-Serine. 5,10-Methylenetetrahydrofolate + Glycine + H2O <=> Tetrahydrofolate + L-Serine (R00945, EC 2.1.2.1). Catalysed by glycine hydroxymethyltransferase: glyA (YpAngola_A0445).
- Hydroxypyruvate <=> D-Glycerate. D-Glycerate + NAD+ <=> Hydroxypyruvate + NADH + H+ (R01388, EC 1.1.1.81). Catalysed by glyoxylate/hydroxypyruvate/2-ketogluconate reductase: tkrA (YpAngola_A3789).
- Hydroxypyruvate <=> D-Glycerate. D-Glycerate + NADP+ <=> Hydroxypyruvate + NADPH + H+ (R01392, EC 1.1.1.79, 1.1.1.81). Catalysed by glyoxylate/hydroxypyruvate/2-ketogluconate reductase: tkrA.
- Glycine <=> Ammonia. Glycine + Tetrahydrofolate + NAD+ <=> 5,10-Methylenetetrahydrofolate + Ammonia + CO2 + NADH + H+ (R01221, EC 1.4.1.27). Catalysed by glycine cleavage system P protein (glycine dehydrogenase): gcvP (YpAngola_A3832); dihydrolipoyl dehydrogenase: lpdA (YpAngola_A1031), YpAngola_A3889; glycine cleavage system T protein (aminomethyltransferase): gcvT (YpAngola_A3830); glycine cleavage system H protein: gcvH (YpAngola_A3831).
- D-Fructose 6-phosphate <=> D-Mannose 6-phosphate. D-Mannose 6-phosphate <=> D-Fructose 6-phosphate (R00772, EC 5.3.1.8). Catalysed by mannose-6-phosphate isomerase: manA (YpAngola_A2269).
- D-Mannose 6-phosphate <=> D-Mannose 1-phosphate (R01818, EC 5.4.2.8). Catalysed by phosphomannomutase: manB1 (YpAngola_A1256), manB2 (YpAngola_A1738).
- D-Mannose 1-phosphate <=> GDP-mannose. GTP + D-Mannose 1-phosphate <=> Diphosphate + GDP-mannose (R00885, EC 2.7.7.13). Catalysed by mannose-1-phosphate guanylyltransferase: manC (YpAngola_A1254).
- Anthraniloyl-CoA <=> 2-Methylquinolin-4-ol. Anthraniloyl-CoA + 2 Malonyl-CoA <=> 2-Methylquinolin-4-ol + 3 CO2 + 3 CoA (R12049, EC 2.3.1.-). Catalysed by acyl carrier protein: acpP (YpAngola_A3498).
- Indoleglycerol phosphate <=> Indole. Indoleglycerol phosphate <=> Indole + D-Glyceraldehyde 3-phosphate (R02340, EC 4.2.1.20). Catalysed by tryptophan synthase alpha chain: trpA; tryptophan synthase beta chain: trpB.
- L-Methionine <=> S-Adenosyl-L-methionine. Orthophosphate + Diphosphate + S-Adenosyl-L-methionine <=> ATP + L-Methionine + H2O (R00177, EC 2.5.1.6). Catalysed by S-adenosylmethionine synthetase: metK (YpAngola_A3347).
- L-Tryptophan <=> Tryptamine. L-Tryptophan <=> Tryptamine + CO2 (R00685, EC 4.1.1.105, 4.1.1.28). Catalysed by aromatic-L-amino-acid/L-tryptophan decarboxylase: YpAngola_A1334.
- ADP-glucose <=> Amylose. ADP-glucose + Amylose <=> ADP + Amylose (R02421, EC 2.4.1.21). Catalysed by starch synthase: glgA (YpAngola_A4121).
- Amylose <=> Starch (R02110, EC 2.4.1.18). Catalysed by 1,4-alpha-glucan branching enzyme: glgB (YpAngola_A4118).
- Prephenate <=> L-Arogenate. Oxaloacetate + L-Arogenate <=> L-Aspartate + Prephenate (R01731, EC 2.6.1.57). Catalysed by aromatic-amino-acid transaminase: tyrB.
- L-Arogenate <=> L-Phenylalanine. L-Arogenate <=> L-Phenylalanine + H2O + CO2 (R00691, EC 4.2.1.51, 4.2.1.91). Catalysed by cyclohexadienyl dehydratase: YpAngola_A0941; chorismate mutase / prephenate dehydratase: pheA.
- L-Lysine <=> Cadaverine. L-Lysine <=> Cadaverine + CO2 (R00462, EC 4.1.1.18). Catalysed by lysine decarboxylase: YpAngola_A3190.
- Cadaverine => N-Hydroxycadaverine. Cadaverine + FADH2 + Oxygen <=> N-Hydroxycadaverine + FAD + H2O (R13598, EC 1.14.13.-). Catalysed by putrescine/cadaverine/1,3-diaminopropane N-hydroxylase: YpAngola_A3189.
- L-Glutamate + L-Cysteine => gamma-L-Glutamyl-L-cysteine. ATP + L-Glutamate + L-Cysteine <=> ADP + Orthophosphate + gamma-L-Glutamyl-L-cysteine (R00894, EC 6.3.2.2). Catalysed by glutamate---cysteine ligase: gshA (YpAngola_A0891).
- trans,trans-Farnesyl diphosphate <=> di-trans,poly-cis-Undecaprenyl diphosphate. trans,trans-Farnesyl diphosphate + 8 Isopentenyl diphosphate <=> di-trans,poly-cis-Undecaprenyl diphosphate + 8 Diphosphate (R06447, EC 2.5.1.31). Catalysed by undecaprenyl diphosphate synthase: uppS (YpAngola_A3430).
- trans,trans-Farnesyl diphosphate <=> all-trans-Octaprenyl diphosphate. trans,trans-Farnesyl diphosphate + 5 Isopentenyl diphosphate <=> all-trans-Octaprenyl diphosphate + 5 Diphosphate (R09248, EC 2.5.1.90). Catalysed by octaprenyl-diphosphate synthase: ispB (YpAngola_A3973).
- Acyl-carrier protein + Malonyl-CoA <=> Malonyl-[acyl-carrier protein]. Malonyl-CoA + Acyl-carrier protein <=> CoA + Malonyl-[acyl-carrier protein] (R01626, EC 2.3.1.39). Catalysed by [acyl-carrier-protein] S-malonyltransferase: YpAngola_A2977, fabD (YpAngola_A3500).
- Acetyl-CoA <=> Malonyl-CoA. ATP + Acetyl-CoA + HCO3- <=> ADP + Orthophosphate + Malonyl-CoA (R00742, EC 6.4.1.2). Catalysed by acetyl-CoA carboxylase, biotin carboxylase subunit: accC (YpAngola_A1205); acetyl-CoA carboxylase carboxyl transferase subunit alpha: accA (YpAngola_A3419); acetyl-CoA carboxylase carboxyl transferase subunit beta: accD (YpAngola_A0359); acetyl-CoA carboxylase biotin carboxyl carrier protein: accB (YpAngola_A1204).
- Acetate <=> Acetyl-CoA. ATP + Acetate + CoA <=> AMP + Diphosphate + Acetyl-CoA (R00235, EC 6.2.1.1). Catalysed by acetyl-CoA synthetase: acsA (YpAngola_A3947).
- Propanoyl-CoA + Acetyl-CoA <=> 2-Methylacetoacetyl-CoA. Propanoyl-CoA + Acetyl-CoA <=> CoA + 2-Methylacetoacetyl-CoA (R00927, EC 2.3.1.16). Catalysed by acetyl-CoA acyltransferase: fadI, fadA.
- Malonyl-CoA <=> Dodecanoyl-[acyl-carrier protein]. Malonyl-CoA + Acetyl-CoA <=> Dodecanoyl-[acyl-carrier protein] (R11671). Catalysed by 3-oxoacyl-[acyl-carrier protein] reductase: YpAngola_A2968, fabG (YpAngola_A3499); [acyl-carrier-protein] S-malonyltransferase: YpAngola_A2977, fabD.
- L-Aspartate <=> Oxaloacetate. L-Aspartate + 2-Oxoglutarate <=> Oxaloacetate + L-Glutamate (R00355, EC 2.6.1.1). Catalysed by aspartate aminotransferase: YpAngola_A1976.
- Oxaloacetate <=> Phosphoenolpyruvate. ATP + Oxaloacetate <=> ADP + Phosphoenolpyruvate + CO2 (R00341, EC 4.1.1.49). Catalysed by phosphoenolpyruvate carboxykinase (ATP): pckA (YpAngola_A3739).
- Phosphoenolpyruvate + Glycerone <=> Pyruvate + Glycerone phosphate (R01012, EC 2.7.1.121). Catalysed by phosphoenolpyruvate---glycerone phosphotransferase subunit DhaK: YpAngola_A0949.
- Pyruvate <=> Phosphoenolpyruvate. ATP + Pyruvate + H2O <=> AMP + Phosphoenolpyruvate + Orthophosphate (R00199, EC 2.7.9.2). Catalysed by pyruvate, water dikinase: ppsA (YpAngola_A2600).
- Pyruvate <=> Phosphoenolpyruvate. ATP + Pyruvate <=> ADP + Phosphoenolpyruvate (R00200, EC 2.7.1.40). Catalysed by pyruvate kinase: pykA (YpAngola_A2414), pykF (YpAngola_A2582).
- Pyruvate <=> Acetyl-CoA. Pyruvate + CoA + NAD+ <=> Acetyl-CoA + CO2 + NADH + H+ (R00209, EC 1.2.1.104). Catalysed by pyruvate dehydrogenase E1 component: aceE (YpAngola_A1034); dihydrolipoyl dehydrogenase: lpdA, YpAngola_A3889; pyruvate dehydrogenase E2 component (dihydrolipoyllysine-residue acetyltransferase): aceF (YpAngola_A1033).
- 4-Coumarate <=> 4-Hydroxystyrene. 4-Coumarate <=> 4-Hydroxystyrene + CO2 (R02952, EC 4.1.1.102). Catalysed by flavin prenyltransferase: ubiX.
- Sinapyl alcohol <=> Syringyl lignin (R03919, EC 1.11.1.21). Catalysed by catalase-peroxidase: katG (YpAngola_A0916).
- 3,4-Dihydroxy-L-phenylalanine <=> Dopamine. 3,4-Dihydroxy-L-phenylalanine <=> Dopamine + CO2 (R02080, EC 4.1.1.28). Catalysed by aromatic-L-amino-acid/L-tryptophan decarboxylase: YpAngola_A1334.
- L-Tyrosine <=> 3-(4-Hydroxyphenyl)pyruvate. L-Tyrosine + 2-Oxoglutarate <=> 3-(4-Hydroxyphenyl)pyruvate + L-Glutamate (R00734, EC 2.6.1.1, 2.6.1.57, 2.6.1.9). Catalysed by aspartate aminotransferase: YpAngola_A1976; histidinol-phosphate aminotransferase: hisC; aromatic-amino-acid transaminase: tyrB.
- L-Tyrosine <=> Tyramine. L-Tyrosine <=> Tyramine + CO2 (R00736, EC 4.1.1.28). Catalysed by aromatic-L-amino-acid/L-tryptophan decarboxylase: YpAngola_A1334.
- Coniferyl alcohol <=> Guaiacyl lignin (R02596, EC 1.11.1.21). Catalysed by catalase-peroxidase: katG.
- 4-Coumaryl alcohol <=> p-Hydroxyphenyl lignin (R04007, EC 1.11.1.21). Catalysed by catalase-peroxidase: katG.
- Dimethylallyl diphosphate <=> tRNA containing 6-isopentenyladenosine. Dimethylallyl diphosphate + tRNA adenine <=> Diphosphate + tRNA containing 6-isopentenyladenosine (R01122, EC 2.5.1.75). Catalysed by tRNA dimethylallyltransferase: miaA (YpAngola_A0700).
- Dimethylallyl diphosphate <=> 1-Hydroxy-2-methyl-2-butenyl 4-diphosphate. Dimethylallyl diphosphate + 2 Oxidized ferredoxin + H2O <=> 1-Hydroxy-2-methyl-2-butenyl 4-diphosphate + 2 Reduced ferredoxin + 2 H+ (R08210, EC 1.17.7.4). Catalysed by 4-hydroxy-3-methylbut-2-en-1-yl diphosphate reductase: ispH.
- Menaquinone <=> Menaquinol. Menaquinone + H+ + NADH <=> Menaquinol + NAD+ (R02964, EC 1.6.5.2). Catalysed by NAD(P)H dehydrogenase (quinone): wrbA (YpAngola_A2043); NAD(P)H dehydrogenase (quinone): YpAngola_A2844.
- 2,3-Dihydroxybenzoate <=> Enterochelin. 6 ATP + 3 2,3-Dihydroxybenzoate + 3 L-Serine <=> Enterochelin + 6 AMP + 6 Diphosphate (R07644, EC 6.3.2.14). Catalysed by enterobactin synthetase component D / holo-[acyl-carrier protein] synthase: YpAngola_A1684.
- Phylloquinol <=> Phylloquinone. Phylloquinone + NADH + H+ <=> Phylloquinol + NAD+ (R03816, EC 1.6.5.2). Catalysed by NAD(P)H dehydrogenase (quinone): wrbA; NAD(P)H dehydrogenase (quinone): YpAngola_A2844.
- L-Valine <=> 3-Methyl-2-oxobutanoic acid. L-Valine + Pyruvate <=> 3-Methyl-2-oxobutanoic acid + L-Alanine (R01215, EC 2.6.1.66). Catalysed by valine--pyruvate aminotransferase: YpAngola_A3792; alanine-synthesizing transaminase: YpAngola_A1819.
- 2-Oxoglutarate <=> Succinyl-CoA. 2-Oxoglutarate + CoA + NAD+ <=> Succinyl-CoA + CO2 + NADH + H+ (R08549, EC 1.2.1.105). Catalysed by 2-oxoglutarate dehydrogenase E1 component: sucA (YpAngola_A1384); dihydrolipoyl dehydrogenase: lpdA, YpAngola_A3889; 2-oxoglutarate dehydrogenase E2 component (dihydrolipoamide succinyltransferase): sucB (YpAngola_A1385).
- L-Glutamate <=> 2-Oxoglutarate. 2 L-Glutamate + NADP+ <=> L-Glutamine + 2-Oxoglutarate + NADPH + H+ (R00114, EC 1.4.1.13). Catalysed by glutamate synthase (NADPH) large chain: gltB (YpAngola_A1128); glutamate synthase (NADPH) small chain: gltD (YpAngola_A1129).
- L-Glutamate <=> L-Glutamyl 5-phosphate. ATP + L-Glutamate <=> ADP + L-Glutamyl 5-phosphate (R00239, EC 2.7.2.11). Catalysed by glutamate 5-kinase: proB (YpAngola_A3301).
- L-Glutamate <=> N-Acetyl-L-glutamate. Acetyl-CoA + L-Glutamate <=> CoA + N-Acetyl-L-glutamate (R00259, EC 2.3.1.1). Catalysed by amino-acid N-acetyltransferase: argA (YpAngola_A3229).
- N-Acetyl-L-glutamate <=> N-Acetyl-L-glutamate 5-phosphate. ATP + N-Acetyl-L-glutamate <=> ADP + N-Acetyl-L-glutamate 5-phosphate (R02649, EC 2.7.2.8). Catalysed by acetylglutamate kinase: argB (YpAngola_A3897).
- Links L-2,4-Diaminobutanoate and 1,3-Diaminopropane. L-2,4-Diaminobutanoate <=> 1,3-Diaminopropane + CO2 (R07650, EC 4.1.1.86). Catalysed by L-2,4-diaminobutyrate decarboxylase: YpAngola_A3190.
- Uroporphyrinogen I <=> Coproporphyrinogen I. Uroporphyrinogen I <=> Coproporphyrinogen I + 4 CO2 (R04972, EC 4.1.1.37). Catalysed by uroporphyrinogen decarboxylase: hemE.
- Heme <=> Heme O. Heme + H2O + trans,trans-Farnesyl diphosphate <=> Heme O + Diphosphate (R07411, EC 2.5.1.141). Catalysed by heme o synthase: cyoE (YpAngola_A3064).
- 3-Phospho-D-glycerate <=> 3-Phospho-D-glyceroyl phosphate. ATP + 3-Phospho-D-glycerate <=> ADP + 3-Phospho-D-glyceroyl phosphate (R01512, EC 2.7.2.3). Catalysed by phosphoglycerate kinase: pgk (YpAngola_A3816).
- 3-Phospho-D-glycerate <=> 3-Phosphonooxypyruvate. 3-Phospho-D-glycerate + NAD+ <=> 3-Phosphonooxypyruvate + NADH + H+ (R01513, EC 1.1.1.95). Catalysed by D-3-phosphoglycerate dehydrogenase / 2-oxoglutarate reductase: YpAngola_A1514, serA (YpAngola_A3823).
- L-Serine <=> Pyruvate. L-Serine <=> Pyruvate + Ammonia (R00220, EC 4.3.1.17, 4.3.1.19). Catalysed by L-serine dehydratase: sdaA (YpAngola_A1638); threonine dehydratase: ilvA (YpAngola_A0486), YpAngola_A3798.
- L-Serine <=> O-Phospho-L-serine. O-Phospho-L-serine + H2O <=> L-Serine + Orthophosphate (R00582, EC 3.1.3.3). Catalysed by phosphoserine phosphatase: serB (YpAngola_A0826).
- O-Phospho-L-serine <=> 3-Phosphonooxypyruvate. O-Phospho-L-serine + 2-Oxoglutarate <=> 3-Phosphonooxypyruvate + L-Glutamate (R04173, EC 2.6.1.52). Catalysed by phosphoserine aminotransferase: serC (YpAngola_A1952).
- L-Cystathionine <=> L-Homocysteine. L-Cystathionine + H2O <=> L-Homocysteine + Ammonia + Pyruvate (R01286, EC 4.4.1.13). Catalysed by cysteine-S-conjugate beta-lyase: metC1 (YpAngola_A0269), metC2 (YpAngola_A0645); cysteine-S-conjugate beta-lyase: YpAngola_A2760.
- L-Homocysteine <=> L-Methionine. 5-Methyltetrahydrofolate + L-Homocysteine <=> Tetrahydrofolate + L-Methionine (R00946, EC 2.1.1.13). Catalysed by 5-methyltetrahydrofolate--homocysteine methyltransferase: metH (YpAngola_A3923).
- 2-(2'-Methylthio)ethylmalic acid <=> 3-(2'-Methylthio)ethylmalic acid (R08620, EC 4.2.1.170). Catalysed by 3-isopropylmalate/(R)-2-methylmalate dehydratase large subunit: leuC.
- 2-Oxo-5-methylthiopentanoic acid <=> Homomethionine. 2-Oxo-5-methylthiopentanoic acid + L-Amino acid <=> Homomethionine + 2-Oxo acid (R08622, EC 2.6.1.-). Catalysed by branched-chain amino acid aminotransferase: ilvE.
- L-Homocysteine <=> L-Methionine. 5-Methyltetrahydropteroyltri-L-glutamate + L-Homocysteine <=> Tetrahydropteroyltri-L-glutamate + L-Methionine (R04405, EC 2.1.1.14). Catalysed by 5-methyltetrahydropteroyltriglutamate--homocysteine methyltransferase: metE (YpAngola_A3648).
- D-Glycerate <=> 2-Phospho-D-glycerate. D-Glycerate + ATP <=> 2-Phospho-D-glycerate + ADP (R08572, EC 2.7.1.165). Catalysed by glycerate 2-kinase: YpAngola_A4081.
- 2-Phospho-D-glycerate <=> Phosphoenolpyruvate. 2-Phospho-D-glycerate <=> Phosphoenolpyruvate + H2O (R00658, EC 4.2.1.11). Catalysed by enolase 1/2/3: eno (YpAngola_A0979).
- 2-Phospho-D-glycerate <=> 3-Phospho-D-glycerate (R01518, EC 5.4.2.11, 5.4.2.12). Catalysed by 2,3-bisphosphoglycerate-dependent phosphoglycerate mutase: gpmA (YpAngola_A1407); 2,3-bisphosphoglycerate-independent phosphoglycerate mutase: gpmI (YpAngola_A0069); 2,3-bisphosphoglycerate-dependent phosphoglycerate mutase: YpAngola_A0813.
- Ammonia <=> L-Glutamine. L-Glutamine + H2O <=> L-Glutamate + Ammonia (R00256, EC 3.5.1.2, 6.3.5.5). Catalysed by glutaminase: YpAngola_A0147, YpAngola_A2130; carbamoyl-phosphate synthase large subunit: carB; carbamoyl-phosphate synthase small subunit: carA.
- L-Proline <=> (S)-1-Pyrroline-5-carboxylate. L-Proline + NAD+ <=> (S)-1-Pyrroline-5-carboxylate + NADH + H+ (R01248, EC 1.5.1.2). Catalysed by pyrroline-5-carboxylate reductase: proC (YpAngola_A0139).
- L-Proline <=> (S)-1-Pyrroline-5-carboxylate. L-Proline + NADP+ <=> (S)-1-Pyrroline-5-carboxylate + NADPH + H+ (R01251, EC 1.5.1.2). Catalysed by pyrroline-5-carboxylate reductase: proC.
- L-Proline <=> (S)-1-Pyrroline-5-carboxylate. L-Proline + Quinone <=> (S)-1-Pyrroline-5-carboxylate + Hydroquinone (R01253, EC 1.5.5.2). Catalysed by RHH-type transcriptional regulator, proline utilization regulon repressor / proline dehydrogenase / delta 1-pyrroline-5-carboxylate dehydrogenase: putA (YpAngola_A2037).
- ATP + Glycerol <=> ADP + sn-Glycerol 3-phosphate (R00847, EC 2.7.1.30). Catalysed by glycerol kinase: glpK (YpAngola_A0100), YpAngola_A0907.
- Phosphatidate <=> CDP-diacylglycerol. CDP-diacylglycerol + H2O <=> CMP + Phosphatidate (R01797, EC 3.6.1.26). Catalysed by CDP-diacylglycerol pyrophosphatase: YpAngola_A4074.
- CDP-diacylglycerol <=> Phosphatidylserine. CDP-diacylglycerol + L-Serine <=> CMP + Phosphatidylserine (R01800, EC 2.7.8.8). Catalysed by CDP-diacylglycerol---serine O-phosphatidyltransferase: pssA (YpAngola_A3466).
